One subsystem of Lactobacillus mali KCTC 3596 = DSM 20444 (Tjmoutinho/Lactobacillus), a genome-scale metabolic model of Liquorilactobacillus mali KCTC 3596 = DSM 20444: 3 reactions and 2 genes.
The model file names no subsystems; reactions are grouped by the subsystem or pathway that their identifiers have in BiGG, VMH, KEGG or MetaCyc, so a group may be only a fragment of its pathway.

- NAD + 4-Hydroxy-5-phenyltetrahydro-1,3-oxazin-2-one <-> NADH + H+ + 5-Phenyl-1,3-oxazinane-2,4-dione in the cytosol. 4-hydroxy-5-phenyltetrahydro-1,3-oxazin-2-one:NAD+ oxidoreductase (EC 1.1.1.1), encoded by 1046596_._4_._peg_._1623 or 1046596_._4_._peg_._1851.
- NADH + H+ + Aldophosphamide <-> NAD + Alcophosphamide in the cytosol. alcophosphamide:NAD+ oxidoreductase (EC 1.1.1.1), encoded by 1046596_._4_._peg_._1623 or 1046596_._4_._peg_._1851.
- NAD + 2-Phenyl-1,3-propanediol monocarbamate <-> NADH + H+ + 3-Carbamoyl-2-phenylpropionaldehyde in the cytosol. 2-phenyl-1,3-propanediol monocarbamate:NAD+ oxidoreductase (EC 1.1.1.1), encoded by 1046596_._4_._peg_._1623 or 1046596_._4_._peg_._1851.

Genes: 1046596_._4_._peg_._1623, 1046596_._4_._peg_._1851

Subsystem: Drug metabolism - cytochrome P450